One subsystem of Lactobacillus brevis strain SF9B (Tjmoutinho/Lactobacillus), a genome-scale metabolic model of Levilactobacillus brevis: 3 reactions.
The model file names no subsystems; reactions are grouped by the subsystem or pathway that their identifiers have in BiGG, VMH, KEGG or MetaCyc, so a group may be only a fragment of its pathway.

1. rxn03012, EC 3.5.99.-
   L-2-Amino-6-oxopimelate => H2O + H+ + tetrahydrodipicolinate  (cytosol)

2. UDP-N-acetylmuramoyl-L-alanyl-D-glutamate:(L)-meso-2,6-diaminoheptanedioate gamma-ligase (ADP-forming), EC 6.3.2.13
   ATP + meso-2,6-Diaminopimelate + UDP-N-acetylmuramoyl-L-alanyl-D-glutamate => ADP + Phosphate + H+ + UDP-N-acetylmuramoyl-L-alanyl-D-gamma-glutamyl-meso-2-6-diaminopimelate  (cytosol)

3. UDP-N-acetylmuramoyl-L-alanyl-D-glutamyl-meso-2,6-diaminoheptanedioate:D-alanyl-D-alanine ligase(ADP-forming), EC 6.3.2.10, 6.3.2.15
   ATP + Ala-Ala + UDP-N-acetylmuramoyl-L-alanyl-D-gamma-glutamyl-meso-2-6-diaminopimelate => ADP + Phosphate + H+ + UDP-N-acetylmuramoyl-L-alanyl-D-glutamyl-6-carboxy-L-lysyl-D-alanyl- D-alanine  (cytosol)

Subsystem: Lysine biosynthesis